One subsystem of Lactobacillus helveticus strain UC1156 (Tjmoutinho/Lactobacillus), a genome-scale metabolic model of Lactobacillus helveticus: 6 reactions and 1 gene.
The model file names no subsystems; reactions are grouped by the subsystem or pathway that their identifiers have in BiGG, VMH, KEGG or MetaCyc, so a group may be only a fragment of its pathway.

reaction | equation | compartment | EC | gene rule | PMID
hydroxycinnamoyl-CoA:anthocyanidin 3,5-diglucoside 5-O-glucoside-6'''-O-hydroxycinnamoyltransferase | 4-Coumaroyl-CoA + Pelargonin ⇌ CoA + Pelargonidin 3-O-beta-D-glucoside 5-O-(6-coumaroyl-beta-D-glucoside) | cytosol | 2.3.1.153 | 1587__SBML_DOTVSBML_DOT__peg_._1200 | -
hydroxycinnamoyl-CoA:anthocyanidin 3,5-diglucoside 5-O-glucoside-6'''-O-hydroxycinnamoyltransferase | Caffeoyl-CoA + Cyanin ⇌ CoA + Cyanidin 3-glucoside 5-caffeoylglucoside | cytosol | 2.3.1.153 | 1587__SBML_DOTVSBML_DOT__peg_._1200 | -
hydroxycinnamoyl-CoA:anthocyanidin 3,5-diglucoside 5-O-glucoside-6'''-O-hydroxycinnamoyltransferase | Caffeoyl-CoA + Delphin ⇌ CoA + Delphinidin 3-glucoside 5-caffoyl-glucoside | cytosol | 2.3.1.153 | 1587__SBML_DOTVSBML_DOT__peg_._1200 | -
hydroxycinnamoyl-CoA:anthocyanidin 3,5-diglucoside 5-O-glucoside-6'''-O-hydroxycinnamoyltransferase | 4-Coumaroyl-CoA + Delphin ⇌ CoA + Delphinidin 3-O-beta-D-glucoside 5-O-(6-coumaroyl-beta-D-glucoside) | cytosol | 2.3.1.153 | 1587__SBML_DOTVSBML_DOT__peg_._1200 | -
hydroxycinnamoyl-CoA:anthocyanidin 3,5-diglucoside 5-O-glucoside-6'''-O-hydroxycinnamoyltransferase | Caffeoyl-CoA + Pelargonin ⇌ CoA + Pelargonidin 3-glucoside 5-caffeoylglucoside | cytosol | 2.3.1.153 | 1587__SBML_DOTVSBML_DOT__peg_._1200 | -
hydroxycinnamoyl-CoA:anthocyanidin 3,5-diglucoside 5-O-glucoside-6'''-O-hydroxycinnamoyltransferase | 4-Coumaroyl-CoA + Cyanin ⇌ CoA + Cyanidin 3-O-beta-D-glucoside 5-O-(6-coumaroyl-beta-D-glucoside) | cytosol | 2.3.1.153 | 1587__SBML_DOTVSBML_DOT__peg_._1200 | -

Subsystem: Anthocyanin biosynthesis